One subsystem of Path2Models BMID000000141208, a genome-scale metabolic model of Salmonella heidelberg (strain SL476): 22 reactions and 42 genes.
The model assigns no subsystems; reactions are grouped by the KEGG pathway of their KEGG reaction, so a group may be only a fragment of its pathway. Arrows are two-way because the pipeline did not curate directions.

1. Acetyl-CoA:acetyl-CoA C-acetyltransferase, EC 2.3.1.16, 2.3.1.9
   CoA + acetoacetyl-CoA(4-) <-> 2 acetyl-CoA(4-)  (intracellular)
   Genes: SeHA_C3237
   KEGG R00238

2. Acetyl-CoA:carbon-dioxide ligase (ADP-forming), EC 6.4.1.2
   H(+) + malonyl-CoA(5-) + ADP + phosphate <-> acetyl-CoA(4-) + ATP + bicarbonate  (intracellular)
   Genes: SeHA_C0270 or SeHA_C2608 or SeHA_C3677 or SeHA_C3678
   KEGG R00742

3. beta-alanine:2-oxoglutarate aminotransferase, EC 2.6.1.19, 2.6.1.55
   3-oxopropanoate + L-glutamate <-> beta-alanine zwitterion + 2-oxoglutarate  (intracellular)
   Genes: SeHA_C2972 or MetaCyc_GH9O_3460_MONOMER
   KEGG R00908

4. L-Alanine:3-oxopropanoate aminotransferase, EC 2.6.1.18
   3-oxopropanoate + L-alanine zwitterion <-> beta-alanine zwitterion + pyruvate  (intracellular)
   Genes: SeHA_C2972
   KEGG R00907

5. (2S,3R)-3-hydroxybutane-1,2,3-tricarboxylate pyruvate-lyase (succinate-forming), EC 4.1.3.30
   pyruvate + succinate(2-) <-> (2S,3R)-3-hydroxybutane-1,2,3-tricarboxylate  (intracellular)
   Genes: SeHA_C0462 or MetaCyc_GH9O_3222_MONOMER
   KEGG R00409

6. (2S,3R)-3-Hydroxybutane-1,2,3-tricarboxylate hydro-lyase, EC 4.2.1.99
   (2S,3R)-3-hydroxybutane-1,2,3-tricarboxylate <-> (Z)-but-2-ene-1,2,3-tricarboxylate + H2O  (intracellular)
   Genes: SeHA_C0173 or MetaCyc_GH9O_196_MONOMER
   KEGG R04425

7. 2-Hydroxybutane-1,2,3-tricarboxylate hydro-lyase, EC 4.2.1.79
   (2R,3S)-2-methylcitrate <-> (Z)-but-2-ene-1,2,3-tricarboxylate + H2O  (intracellular)
   Genes: SeHA_C0464
   KEGG R04424

8. glycerone-phosphate phosphate-lyase (methylglyoxal-forming), EC 4.2.3.3
   methylglyoxal + phosphate <-> glycerone phosphate  (intracellular)
   Genes: SeHA_C1185 or MetaCyc_GH9O_2478_MONOMER
   KEGG R01016

9. Propane-1,2-diol:NAD+ oxidoreductase, EC 1.1.1.77
   H(+) + NADH(2-) + (S)-lactaldehyde <-> propane-1,2-diol + NAD(+)  (intracellular)
   Genes: SeHA_C3181
   KEGG R02257

10. propane-1,2-diol hydro-lyase, EC 4.2.1.28
   H2O + propanal <-> propane-1,2-diol  (intracellular)
   Genes: SeHA_C2263 or SeHA_C2264 or SeHA_C2265
   KEGG R02376

11. Propane-1,3-diol:NAD+ 1-oxidoreductase, EC 1.1.1.1, 1.1.1.202
   H(+) + NADH(2-) + propanal <-> propan-1-ol + NAD(+)  (intracellular)
   Genes: SeHA_C2275 or MetaCyc_GH9O_1491_MONOMER or MetaCyc_GH9O_1728_MONOMER or MetaCyc_GH9O_2684_MONOMER
   KEGG R02377

12. propanal:NAD+ oxidoreductase (CoA-acylating), EC 1.2.1.10, 1.2.1.27
   H(+) + NADH(2-) + propionyl-CoA(4-) <-> CoA + NAD(+) + propanal  (intracellular)
   Genes: SeHA_C2274
   KEGG R09097

13. ATP:propanoate phosphotransferase, EC 2.7.2.1, 2.7.2.15
   ATP + propionate <-> propanoyl phosphate + ADP  (intracellular)
   Genes: SeHA_C3537 or SeHA_C2280 or SeHA_C2578 or MetaCyc_GH9O_1045_MONOMER or MetaCyc_GH9O_4035_MONOMER
   KEGG R01353

14. propanoyl-CoA:phosphate propanoyltransferase, EC 2.3.1.8, 2.3.1.n10
   CoA + propanoyl phosphate <-> propionyl-CoA(4-) + phosphate  (intracellular)
   Genes: SeHA_C2579 or SeHA_C2270
   KEGG R00921

15. propanoyl-CoA:formate C-propanoyltransferase, EC 2.3.1.54
   formate + propionyl-CoA(4-) <-> CoA + 2-oxobutanoate  (intracellular)
   Genes: SeHA_C0973 or SeHA_C1071 or SeHA_C3536
   KEGG R06987

16. Propionyladenylate:CoA propionyltransferase, EC 6.2.1.1, 6.2.1.17
   H(+) + AMP + propionyl-CoA(4-) <-> CoA + propanoyl-AMP(1-)  (intracellular)
   Genes: SeHA_C0465 or SeHA_C4619
   KEGG R00926

17. ATP:propanoate adenylyltransferase, EC 2.8.3.1, 6.2.1.1, 6.2.1.17
   H(+) + ATP + propionate <-> diphosphate(3-) + propanoyl-AMP(1-)  (intracellular)
   Genes: SeHA_C0465 or SeHA_C4619
   KEGG R01354

18. propanoyl-CoA:oxaloacetate C-propanoyltransferase (thioester-hydrolysing, 1-carboxyethyl-forming), EC 2.3.3.5, 4.1.3.31
   H2O + oxaloacetate + propionyl-CoA(4-) <-> H(+) + (2R,3S)-2-methylcitrate + CoA  (intracellular)
   Genes: SeHA_C0463
   KEGG R00931

19. Propanoyl-CoA:(acceptor) 2,3-oxidoreductase, EC 1.3.8.7, 1.3.99.3
   Electron-transferring flavoprotein + propionyl-CoA(4-) <-> a reduced electron-transfer flavoprotein + acryloyl-CoA(4-)  (intracellular)
   Genes: SeHA_C0989
   KEGG R04432

20. 3-Hydroxypropionyl-CoA hydro-lyase, EC 4.2.1.116, 4.2.1.17
   H2O + acryloyl-CoA(4-) <-> 3-hydroxypropanoyl-CoA(4-)  (intracellular)
   Genes: SeHA_C2630 or SeHA_C4309 or MetaCyc_GH9O_3218_MONOMER
   KEGG R03045

21. Succinate:CoA ligase (ADP-forming), EC 6.2.1.4, 6.2.1.5
   ADP + phosphate + succinyl-CoA(5-) <-> CoA + succinate(2-) + ATP  (intracellular)
   Genes: SeHA_C0861 or SeHA_C0862
   KEGG R00405

22. Succinate:CoA ligase (GDP-forming), EC 6.2.1.4
   H(+) + CoA + succinate(2-) + GTP <-> GDP(2-) + phosphate + succinyl-CoA(5-)  (intracellular)
   Genes: SeHA_C0861 or SeHA_C0862
   KEGG R00432

Genes: SeHA_C0861, SeHA_C0862, SeHA_C3237, SeHA_C2630, SeHA_C4309, MetaCyc_GH9O_3218_MONOMER, SeHA_C2972, MetaCyc_GH9O_3460_MONOMER, SeHA_C2263, SeHA_C2264, SeHA_C2265, SeHA_C2275, MetaCyc_GH9O_1491_MONOMER, MetaCyc_GH9O_1728_MONOMER, MetaCyc_GH9O_2684_MONOMER, SeHA_C2274, SeHA_C1185, MetaCyc_GH9O_2478_MONOMER, SeHA_C3181, SeHA_C0270, SeHA_C2608, SeHA_C3677, SeHA_C3678, SeHA_C2579, SeHA_C2270, SeHA_C0973, SeHA_C1071, SeHA_C3536, SeHA_C3537, SeHA_C2280, SeHA_C2578, MetaCyc_GH9O_1045_MONOMER, MetaCyc_GH9O_4035_MONOMER, SeHA_C0464, SeHA_C0173, MetaCyc_GH9O_196_MONOMER, SeHA_C0465, SeHA_C4619, SeHA_C0462, MetaCyc_GH9O_3222_MONOMER, SeHA_C0463, SeHA_C0989

Subsystem: Propanoate metabolism